# Cardiolipin Biosynthesis CL(14:0/i-15:0/i-24:0/i-24:0) (SMP0277958)

Organism: Mus musculus
Category: Metabolite Pathway / Metabolic

## Description
Cardiolipin (CL) is an important component of the inner mitochondrial membrane where it constitutes about 20% of the total lipid composition. It is essential for the optimal function of numerous enzymes that are involved in mitochondrial energy metabolism (Wikipedia). Cardiolipin biosynthesis occurs mainly in the mitochondria, but there also exists an alternative synthesis route for CDP-diacylglycerol that takes place in the endoplasmic reticulum. This second route may supplement this pathway. All membrane-localized enzymes are coloured dark green in the image. First, dihydroxyacetone phosphate (or glycerone phosphate) from glycolysis is used by the cytosolic enzyme glycerol-3-phosphate dehydrogenase [NAD(+)] to synthesize sn-glycerol 3-phosphate. Second, the mitochondrial outer membrane enzyme glycerol-3-phosphate acyltransferase esterifies an acyl-group to the sn-1 position of sn-glycerol 3-phosphate to form 1-acyl-sn-glycerol 3-phosphate (lysophosphatidic acid or LPA). Third, the enzyme 1-acyl-sn-glycerol-3-phosphate acyltransferase converts LPA into phosphatidic acid (PA or 1,2-diacyl-sn-glycerol 3-phosphate) by esterifying an acyl-group to the sn-2 position of the glycerol backbone. PA is then transferred to the inner mitochondrial membrane to continue cardiolipin synthesis. Fourth, magnesium-dependent phosphatidate cytidylyltransferase catalyzes the conversion of PA into CDP-diacylglycerol. Fifth, CDP-diacylglycerol--glycerol-3-phosphate 3-phosphatidyltransferase synthesizes phosphatidylglycerophosphate (PGP). Sixth, phosphatidylglycerophosphatase and protein-tyrosine phosphatase dephosphorylates PGP to form phosphatidylglycerol (PG). Last, cardiolipin synthase catalyzes the synthesis of cardiolipin by transferring a phosphatidyl group from a second CDP-diacylglycerol to PG. It requires a divalent metal cation cofactor.

## References
PMID 3027100, PMID 3755721, PMID 3015943, PMID 1721057, PMID 16682971, PMID 16141072